One subsystem of ModifiedShewyMR1_Mar2009 (benbowen/shewymodelfitness), a genome-scale metabolic model of Shewanella oneidensis MR-1: 9 reactions and 9 genes.

- Glycolaldehyde + H2O + NAD+ => Glycolate + 2 H+ + NADH in the cytosol. Glycolaldehyde dehydrogenase (EC 1.2.1.21), no gene assigned.
- Glycolate + NAD+ <=> Glyoxylate + H+ + NADH in the cytosol. Glycolate dehydrogenase (NAD), no gene assigned.
- 10-Formyltetrahydrofolate + L-Methionyl-tRNA (Met) => N-Formylmethionyl-tRNA + 5,6,7,8-Tetrahydrofolate in the cytosol. Methionyl-tRNA formyltransferase (EC 2.1.2.9), encoded by SO0031.
- ATP + Unnamed39 + 5,6,7,8-Tetrahydrofolate => 10-Formyltetrahydrofolate + ADP + Phosphate in the cytosol. formate-tetrahydrofolate ligase (EC 6.3.4.3), encoded by SO0560.
- 10-Formyltetrahydrofolate + H2O => Unnamed39 + H+ + 5,6,7,8-Tetrahydrofolate in the cytosol. formyltetrahydrofolate deformylase (EC 3.5.1.10), encoded by SO1624.
- Glycine + NAD+ + 5,6,7,8-Tetrahydrofolate => CO2 + 5,10-Methylenetetrahydrofolate + NADH + Ammonium in the cytosol. Glycine Cleavage System (EC 1.4.4.2, 1.8.1.4, 2.1.2.10), encoded by SO0780 and SO0781 and SO0779 and SO0426.
- 5,10-Methylenetetrahydrofolate + NADP+ <=> 5,10-Methenyltetrahydrofolate + NADPH in the cytosol. methylenetetrahydrofolate dehydrogenase (NADP) (EC 1.5.1.5), encoded by SO1792.
- H2O + 5,10-Methenyltetrahydrofolate <=> 10-Formyltetrahydrofolate + H+ in the cytosol. methenyltetrahydrofolate cyclohydrolase (EC 3.5.4.9), encoded by SO1792.
- 2 H+ + 5,10-Methylenetetrahydrofolate + NADH => 5-Methyltetrahydrofolate + NAD+ in the cytosol. 5,10-methylenetetrahydrofolate reductase (NADH) (EC 1.5.1.20), encoded by SO4054.

Genes: SO0031, SO1624, SO0560, SO0780, SO0781, SO0779, SO0426, SO1792, SO4054

Subsystem: Folate Metabolism